# Cardiolipin Biosynthesis CL(18:2(9Z,12Z)/22:5(7Z,10Z,13Z,16Z,19Z)/20:4(5Z,8Z,11Z,14Z)/18:0) (SMP0659326)

Organism: Rattus norvegicus
Category: Metabolite Pathway / Metabolic

## Description
Cardiolipin (CL) is an important component of the inner mitochondrial membrane where it constitutes about 20% of the total lipid composition. It is essential for the optimal function of numerous enzymes that are involved in mitochondrial energy metabolism (Wikipedia). Cardiolipin biosynthesis occurs mainly in the mitochondria, but there also exists an alternative synthesis route for CDP-diacylglycerol that takes place in the endoplasmic reticulum. This second route may supplement this pathway. All membrane-localized enzymes are coloured dark green in the image. First, dihydroxyacetone phosphate (or glycerone phosphate) from glycolysis is used by the cytosolic enzyme glycerol-3-phosphate dehydrogenase [NAD(+)] to synthesize sn-glycerol 3-phosphate. Second, the mitochondrial outer membrane enzyme glycerol-3-phosphate acyltransferase esterifies an acyl-group to the sn-1 position of sn-glycerol 3-phosphate to form 1-acyl-sn-glycerol 3-phosphate (lysophosphatidic acid or LPA). Third, the enzyme 1-acyl-sn-glycerol-3-phosphate acyltransferase converts LPA into phosphatidic acid (PA or 1,2-diacyl-sn-glycerol 3-phosphate) by esterifying an acyl-group to the sn-2 position of the glycerol backbone. PA is then transferred to the inner mitochondrial membrane to continue cardiolipin synthesis. Fourth, magnesium-dependent phosphatidate cytidylyltransferase catalyzes the conversion of PA into CDP-diacylglycerol. Fifth, CDP-diacylglycerol--glycerol-3-phosphate 3-phosphatidyltransferase synthesizes phosphatidylglycerophosphate (PGP). Sixth, phosphatidylglycerophosphatase and protein-tyrosine phosphatase dephosphorylates PGP to form phosphatidylglycerol (PG). Last, cardiolipin synthase catalyzes the synthesis of cardiolipin by transferring a phosphatidyl group from a second CDP-diacylglycerol to PG. It requires a divalent metal cation cofactor.

## References
PMID 15057822, PMID 22673903, PMID 15489334, PMID 15632090